MEint283_SEED_model (joshamilton/Hamilton_acI_2017), a genome-scale metabolic model of an organism or community that the file does not name: subsystems with one or two reactions
The model file names no subsystems; reactions are grouped by the subsystem or pathway that their identifiers have in BiGG, VMH, KEGG or MetaCyc, so a group may be only a fragment of its pathway.

1. Butanoyl-CoA:(acceptor) 2,3-oxidoreductase, EC 1.3.99.2
   H+ + Crotonyl-CoA + NADH → NAD + Butyryl-CoA  (cytosol_0)
   Genes: MEint283_CDS_1216 or MEint283_CDS_1064
2. 6-Amino-2-oxohexanoate cyclation
   2-Oxo-6-aminocaproate → delta1-Piperideine-2-carboxylate + H+ + H2O  (cytosol_0)
   Genes: unknown gene
Subsystem: Lysine degradation

1. 1-Deoxy-D-xylulose-5-phosphate pyruvate-lyase (carboxylating), EC 2.2.1.7
   Glyceraldehyde3-phosphate + H+ + Pyruvate → 1-deoxy-D-xylulose5-phosphate + CO2  (cytosol_0)
   Genes: MEint283_CDS_872
2. ATP:thiamin-phosphate phosphotransferase, EC 2.7.4.16
   Thiamine phosphate + ATP ⇌ ADP + TPP  (cytosol_0)
   Genes: MEint283_CDS_861
Subsystem: Thiamine metabolism

1. ATP:D-fructose-6-phosphate 1-phosphotransferase, EC 2.7.1.11
   ATP + D-fructose-6-phosphate ⇌ ADP + D-fructose-1,6-bisphosphate  (cytosol_0)
   Genes: MEint283_CDS_839
2. D-Fructose-1,6-bisphosphate D-glyceraldehyde-3-phosphate-lyase, EC 4.1.2.13
   D-fructose-1,6-bisphosphate ⇌ Glyceraldehyde3-phosphate + Glycerone-phosphate  (cytosol_0)
   Genes: MEint283_CDS_1478
Subsystem: Methane metabolism

1. UTP:alpha-D-hexose-1-phosphate uridylyltransferase, EC 2.7.7.10
   D-Galactose 1-phosphate + UTP ⇌ UDP-galactose + PPi  (cytosol_0)
   Genes: MEint283_CDS_1161
2. ATP:D-tagatose-6-phosphate 1-phosphotransferase, EC 2.7.1.145
   ATP + D-Tagatose 6-phosphate ⇌ ADP + D-Tagatose 1,6-biphosphate  (cytosol_0)
   Genes: MEint283_CDS_839
Subsystem: Galactose metabolism

1. GTP 7,8-8,9-dihydrolase, EC 3.5.4.16
   H2O + GTP → H+ + 7,8-Dihydroneopterin 3'-triphosphate + Formate  (cytosol_0)
   Genes: MEint283_CDS_783
Subsystem: superpathway of chorismate metabolism

1. L-Alanine racemase, EC 5.1.1.1
   L-Alanine ⇌ D-Alanine  (cytosol_0)
   Genes: MEint283_CDS_995
2. D-AlanineD-Alanine ligase (ADP-forming), EC 6.3.2.4
   ATP + 2 D-Alanine → H+ + Phosphate + Ala-Ala + ADP  (cytosol_0)
   Genes: MEint283_CDS_996
Subsystem: D-Alanine metabolism

1. Pantoate beta alanine ligase AMP forming, EC 6.3.2.1
   beta-Alanine + ATP + Pantoate → AMP + PAN + PPi  (cytosol_0)
   Genes: MEint283_CDS_787
2. 3-Oxopropanoate:NAD+ oxidoreductase (decarboxylating,, EC 1.2.1.18
   NAD + CoA + 3-Oxopropanoate ⇌ CO2 + NADH + Acetyl-CoA  (cytosol_0)
   Genes: MEint283_CDS_797
Subsystem: beta-Alanine metabolism

1. Orthophosphate:oxaloacetate carboxyl-lyase (phosphorylating), EC 4.1.1.31
   2 H+ + Oxaloacetate + Phosphate ⇌ H2O + CO2 + Phosphoenolpyruvate  (cytosol_0)
   Genes: MEint283_CDS_772 or MEint283_CDS_1049
Subsystem: Pyruvate metabolism

1. Glycerol:NAD+ oxidoreductase, EC 1.1.1.1
   NAD + Glycerol ⇌ H+ + NADH + D-Glyceraldehyde  (cytosol_0)
   Genes: MEint283_CDS_897
2. D-Glyceraldehyde:NAD+ oxidoreductase, EC 1.2.1.3
   H2O + NAD + D-Glyceraldehyde → 2 H+ + NADH + Glycerate  (cytosol_0)
   Genes: MEint283_CDS_1173 or MEint283_CDS_1172
Subsystem: Glycerolipid metabolism

1. GGTT, EC 2.5.1.81
   Isopentenyldiphosphate + Geranylgeranyl diphosphate → pendp + PPi  (cytosol_0)
   Genes: MEint283_CDS_1267
Subsystem: ophiobolin F biosynthesis

1. membrane alanyl aminopeptidase, EC 3.4.13.3
   H2O + Cys-Gly ⇌ L-Cysteine + Glycine  (cytosol_0)
   Genes: MEint283_CDS_1134 or (MEint283_CDS_1188 or MEint283_CDS_1511)
Subsystem: Glutathione metabolism

1. D-Fructose 6-phosphate:D-glyceraldehyde-3-phosphate glycolaldehyde, EC 2.2.1.1
   Glyceraldehyde3-phosphate + D-fructose-6-phosphate ⇌ D-Erythrose4-phosphate + D-Xylulose5-phosphate  (cytosol_0)
   Genes: MEint283_CDS_1326
2. Sedoheptulose 1,7-bisphosphate D-glyceraldehyde-3-phosphate-lyase, EC 4.1.2.13
   Sedoheptulose 1,7-bisphosphate ⇌ D-Erythrose4-phosphate + Glycerone-phosphate  (cytosol_0)
   Genes: MEint283_CDS_1478
Subsystem: Carbon fixation in photosynthetic organisms

1. Phosphoenolpyruvate:glycerone phosphotransferase, EC 2.7.1.121
   Phosphoenolpyruvate + Glycerone ⇌ Pyruvate + Glycerone-phosphate  (cytosol_0)
   Genes: MEint283_CDS_1284 or MEint283_CDS_1285
Subsystem: glycerol degradation V

1. ATP synthase (four protons for one ATP), EC 3.6.3.14
   4 H+ [extracellular_0] + Phosphate [cytosol_0] + ADP [cytosol_0] ⇌ ATP [cytosol_0] + 3 H+ [cytosol_0] + H2O [cytosol_0]
   Genes: unknown genes and MEint283_CDS_1076 and (MEint283_CDS_1071 or MEint283_CDS_1072) and unknown genes and MEint283_CDS_1077 and unknown genes
Subsystem: ATP biosynthesis

1. ATP:Sedoheptulose 7-phosphate 1-phosphotransferase, EC 2.7.1.11
   Sedoheptulose7-phosphate + ATP ⇌ ADP + Sedoheptulose 1,7-bisphosphate  (cytosol_0)
   Genes: MEint283_CDS_839
Subsystem: sedoheptulose bisphosphate bypass

1. (S)-3-Hydroxybutanoyl-CoA hydro-lyase, EC 4.2.1.17
   (S)-3-Hydroxybutyryl-CoA ⇌ Crotonyl-CoA + H2O  (cytosol_0)
   Genes: MEint283_CDS_1040
2. Acetyl-CoA:acetyl-CoA C-acetyltransferase, EC 2.3.1.16
   2 Acetyl-CoA ⇌ CoA + Acetoacetyl-CoA  (cytosol_0)
   Genes: MEint283_CDS_870
Subsystem: Fatty Acid Degradation

1. D-Glucitol:NAD+ 2-oxidoreductase, EC 1.1.1.15
   NAD + Sorbitol ⇌ H+ + NADH + D-Fructose  (cytosol_0)
   Genes: MEint283_CDS_939 or MEint283_CDS_1464
2. D-Mannose 6-phosphate 1,6-phosphomutase, EC 5.4.2.8
   D-mannose-6-phosphate ⇌ D-Mannose1-phosphate  (cytosol_0)
   Genes: MEint283_CDS_1437 or MEint283_CDS_1175
Subsystem: Fructose and mannose metabolism

1. dihydoorotic acid dehydrogenase (quinone8), EC 1.3.3.1
   Ubiquinone-8 + S-Dihydroorotate → Ubiquinol-8 + Orotate  (cytosol_0)
   Genes: MEint283_CDS_965 and MEint283_CDS_966
Subsystem: superpathway of histidine, purine, and pyrimidine biosynthesis

1. 10-Formyltetrahydrofolate amidohydrolase, EC 3.5.1.10
   10-Formyltetrahydrofolate + H2O → H+ + Tetrahydrofolate + Formate  (cytosol_0)
   Genes: MEint283_CDS_1210
Subsystem: Glyoxylate and dicarboxylate metabolism

1. L-Phenylalanine:2-oxoglutarate aminotransferase, EC 2.6.1.58
   L-Phenylalanine + 2-Oxoglutarate ⇌ Phenylpyruvate + L-Glutamate  (cytosol_0)
   Genes: MEint283_CDS_1390 and unknown gene
Subsystem: Phenylalanine metabolism

1. 3-Hydroxy-L-kynurenine hydrolase, EC 3.7.1.3
   H2O + 3-Hydroxy-L-kynurenine → H+ + 3-Hydroxyanthranilate + L-Alanine  (cytosol_0)
   Genes: MEint283_CDS_1227
Subsystem: Tryptophan metabolism

1. succinate dehydrogenase (irreversible), EC 1.3.99.1
   Succinate + Ubiquinone-8 ⇌ Ubiquinol-8 + Fumarate  (cytosol_0)
   Genes: (MEint283_CDS_944 and (MEint283_CDS_945 or MEint283_CDS_1084)) or (MEint283_CDS_945 or MEint283_CDS_1084)
Subsystem: aerobic respiration I (cytochrome c)

1. UDP-N-acetylglucosamine:undecaprenylphosphate N-acetylglucosamine -1-phosphate transferase, EC 2.7.8.33
   UDP-N-acetylglucosamine + Undecaprenylphosphate ⇌ UMP + Undecaprenyl diphospho N-acetyl-glucosamine  (cytosol_0)
   Genes: MEint283_CDS_1070
Subsystem: enterobacterial common antigen biosynthesis

1. Succinate:(acceptor) oxidoreductase, EC 1.3.99.1
   FADH2 + Fumarate → Succinate + FAD  (cytosol_0)
   Genes: MEint283_CDS_944 and unknown gene and (MEint283_CDS_945 or MEint283_CDS_1084)
Subsystem: Carbon fixation pathways in prokaryotes

1. Pyrophosphate phosphohydrolase, EC 3.6.1.1
   H2O + PPi → 2 H+ + 2 Phosphate  (cytosol_0)
   Genes: MEint283_CDS_1382
Subsystem: (aminomethyl)phosphonate degradation

1. carbamate hydro-lyase, EC 4.2.1.104
   2 H+ + Carbamate ⇌ NH3 + CO2  (cytosol_0)
   Genes: unknown gene
Subsystem: Nitrogen metabolism

1. L-2-amino-3-oxobutanoate decarboxylation (spontaneous)
   L-2-Amino-acetoacetate + H+ → Aminoacetone + CO2  (cytosol_0)
   Genes: unknown gene
Subsystem: aminopropanol phosphate biosynthesis II

1. 2-Aminoadipate 6-semialdehyde, EC 1.4.1.18
   2-Aminoadipate 6-semialdehyde → delta1-Piperideine-6-L-carboxylate + H+ + H2O  (cytosol_0)
   Genes: unknown gene
Subsystem: Tropane, piperidine and pyridine alkaloid biosynthesis